Path2Models BMID000000141308: Starch and sucrose metabolism
Organism: Klebsiella pneumoniae (strain 342)
40 reactions and 63 genes.
The model assigns no subsystems; reactions are grouped by the KEGG pathway of their KEGG reaction, so a group may be only a fragment of its pathway. Arrows are two-way because the pipeline did not curate directions.

- beta-D-fructofuranose 6-phosphate(2-) <-> alpha-D-glucose 6-phosphate(2-) in the intracellular. alpha-D-Glucose 6-phosphate ketol-isomerase (EC 5.3.1.9), encoded by KPK_5259 or MetaCyc_GI0B_5260_MONOMER. KEGG R02740.
- alpha-D-glucose 6-phosphate(2-) <-> alpha-D-glucose 1-phosphate(2-) in the intracellular. alpha-D-Glucose 1-phosphate 1,6-phosphomutase (EC 5.4.2.10, 5.4.2.2, 5.4.2.5, 5.4.2.6, 5.4.2.8), encoded by KPK_3859 or MetaCyc_GI0B_3860_MONOMER. KEGG R00959.
- H(+) + diphosphate(3-) + UDP-D-glucose(2-) <-> H(+) + UTP (3-) + alpha-D-glucose 1-phosphate(2-) in the intracellular. UTP:alpha-D-glucose-1-phosphate uridylyltransferase (EC 2.7.7.9), encoded by KPK_1651 or KPK_2106 or MetaCyc_GI0B_1652_MONOMER or MetaCyc_GI0B_2107_MONOMER. KEGG R00289.
- H2O + UDP-D-glucose(2-) <-> 2 H(+) + UMP(2-) + alpha-D-glucose 1-phosphate(2-) in the intracellular. UDP-glucose glucophosphohydrolase (EC 3.6.1.45, 3.6.1.8, 3.6.1.9), encoded by KPK_0997. KEGG R00287.
- H(+) + ATP + alpha-D-glucose 1-phosphate(2-) <-> diphosphate(3-) + ADP-D-glucose in the intracellular. ATP:alpha-D-glucose-1-phosphate adenylyltransferase (EC 2.7.7.27), encoded by KPK_0318 or MetaCyc_GI0B_318_MONOMER. KEGG R00948.
- linear maltodextrin + ADP <-> ADP-D-glucose + linear maltodextrin in the intracellular. ADP-glucose:1,4-alpha-D-glucan 4-alpha-D-glucosyltransferase (EC 2.4.1.21), encoded by KPK_0319. KEGG R02421, R06049.
- linear maltodextrin <-> starch in the intracellular. 1,4-alpha-D-Glucan:1,4-alpha-D-glucan 6-alpha-D-(1,4-alpha-D-glucano)-transferase (EC 2.4.1.18), encoded by KPK_0316. KEGG R02110, R06186.
- starch <-> starch + H2O in the intracellular. 1,4-alpha-D-Glucan glucanohydrolase (EC 3.2.1.1), encoded by KPK_0170 or KPK_1862 or KPK_2521. KEGG R02108, R06209.
- linear maltodextrin + alpha-D-glucose 1-phosphate(2-) <-> starch + phosphate in the intracellular. 1,4-alpha-D-Glucan:orthophosphate alpha-D-glucosyltransferase (EC 2.4.1.1), encoded by KPK_0320 or KPK_0328 or KPK_3565. KEGG R02111, R06185.
- starch + H2O <-> starch + alpha-D-glucose in the intracellular. 1,4-alpha-D-Glucan glucohydrolase (EC 3.2.1.10, 3.2.1.3), encoded by KPK_A0108. KEGG R01790, R01791.
- alpha,alpha-trehalose <-> starch in the intracellular. R09995, encoded by KPK_0317. KEGG R09995.
- H(+) + alpha-D-glucose 6-phosphate(2-) + ADP <-> ATP + alpha-D-glucose in the intracellular. ATP:alpha-D-glucose 6-phosphotransferase (EC 2.7.1.1, 2.7.1.2), encoded by KPK_1401. KEGG R01786.
- sucrose + H2O <-> beta-D-fructofuranose + alpha-D-glucose in the intracellular. sucrose alpha-glucohydrolase (EC 3.2.1.20, 3.2.1.21, 3.2.1.22, 3.2.1.26, 3.2.1.48), encoded by KPK_3714 or KPK_4341 or KPK_0852 or KPK_4074 or MetaCyc_GI0B_853_MONOMER or MetaCyc_GI0B_4075_MONOMER. KEGG R00802, R06088.
- H2O + D-glucoside <-> a primary alcohol + alpha-D-glucose in the intracellular. D-Glucoside glucohydrolase (EC 3.2.1.21), encoded by KPK_0865 or KPK_1599 or KPK_A0120. KEGG R03527.
- maltose + H2O <-> 2 alpha-D-glucose in the intracellular. maltose glucohydrolase (EC 3.2.1.20), encoded by KPK_3714 or KPK_4341 or KPK_0329. KEGG R00028, R06084.
- H2O + isomaltose <-> D-glucopyranose + alpha-D-glucose in the intracellular. Isomaltose 6-alpha-D-glucanohydrolase (EC 3.2.1.10, 3.2.1.21), encoded by KPK_A0108. KEGG R01718.
- H2O + alpha-D-glucose 6-phosphate(2-) <-> phosphate + alpha-D-glucose in the intracellular. alpha-D-Glucose 6-phosphate phosphohydrolase (EC 3.1.3.9), encoded by KPK_1401. KEGG R01788.
- alpha-D-glucose 1,6-bisphosphate(4-) + alpha-D-glucose <-> 2 alpha-D-glucose 1-phosphate(2-) in the intracellular. D-Glucose-1-phosphate:D-glucose-1-phosphate 6-phosphotransferase (EC 2.7.1.41), encoded by KPK_3533. KEGG R00960.
- H2O + alpha,alpha-trehalose 6-phosphate(2-) <-> D-glucopyranose + beta-D-glucose 6-phosphate(2-) in the intracellular. alpha,alpha-Trehalose-6-phosphate phosphoglucohydrolase (EC 3.2.1.122, 3.2.1.93), encoded by KPK_0015 or KPK_2684 or KPK_5017. KEGG R00837, R06113.
- H2O + maltose 6'-phosphate(2-) <-> D-glucopyranose + beta-D-glucose 6-phosphate(2-) in the intracellular. Maltose-6'-phosphate 6-phosphoglucohydrolase (EC 3.2.1.122), encoded by KPK_0015 or KPK_2684. KEGG R00838, R06115.
- beta-D-glucose 1-phosphate(2-) <-> beta-D-glucose 6-phosphate(2-) in the intracellular. beta-D-Glucose 1-phosphate 1,6-phosphomutase (EC 5.4.2.6), no gene assigned. KEGG R02728.
- alpha,alpha-trehalose + H2O <-> 2 D-glucopyranose in the intracellular. alpha,alpha-trehalose glucohydrolase (EC 3.2.1.28), encoded by KPK_0238 or KPK_1993. KEGG R00010, R06103.
- maltose <-> D-glucopyranose + linear maltodextrin in the intracellular. 1,4-alpha-D-Glucan:1,4-alpha-D-glucan 4-alpha-D-glycosyltransferase (EC 2.4.1.25), encoded by KPK_0329 or KPK_3714 or KPK_4341. KEGG R05196, R06069.
- H(+) + alpha,alpha-trehalose + ADP <-> D-glucopyranose + ADP-D-glucose in the intracellular. ADP-glucose: D-glucose 1-alpha-D-glucosyltransferase (EC 2.4.1.245), encoded by MetaCyc_GI0B_2521_MONOMER. KEGG R08946.
- H(+) + ADP + beta-D-fructofuranose 6-phosphate(2-) <-> beta-D-fructofuranose + ATP in the intracellular. ATP:D-fructose 6-phosphotransferase (EC 2.7.1.1, 2.7.1.4), encoded by KPK_1046 or KPK_4071 or KPK_4349 or MetaCyc_GI0B_4350_MONOMER. KEGG R00760, R00867.
- H2O + Sucrose 6-phosphate <-> beta-D-fructofuranose + alpha-D-glucose 6-phosphate(2-) in the intracellular. Sucrose 6-phosphate fructohydrolase (EC 3.2.1.26, 3.2.1.-), encoded by KPK_0852 or KPK_4074. KEGG R03921.
- H(+) + UDP + alpha,alpha-trehalose 6-phosphate(2-) <-> alpha-D-glucose 6-phosphate(2-) + UDP-D-glucose(2-) in the intracellular. UDPglucose:D-glucose-6-phosphate 1-alpha-D-glucosyltransferase (EC 2.4.1.15), encoded by KPK_1892 or MetaCyc_GI0B_1893_MONOMER. KEGG R02737, R06226.
- H2O + UDP-D-glucose(2-) + 2 NAD(+) <-> 3 H(+) + 2 NADH(2-) + UDP-alpha-D-glucuronate(3-) in the intracellular. UDP-glucose:NAD+ 6-oxidoreductase (EC 1.1.1.22), encoded by KPK_1670 or MetaCyc_GI0B_1671_MONOMER. KEGG R00286.
- UDP-alpha-D-galacturonate <-> UDP-alpha-D-glucuronate(3-) in the intracellular. UDP-glucuronate 4-epimerase (EC 5.1.3.6), encoded by KPK_1672. KEGG R01385.
- UDP + Cellulose <-> UDP-D-glucose(2-) + Cellulose in the intracellular. UDP-glucose:glycogen 4-alpha-D-glucosyltransferase (EC 2.4.1.12), encoded by KPK_0212 or KPK_0222 or KPK_3080. KEGG R02889, R06023.
- H2O + Cellulose <-> beta-D-glucose + Cellulose in the intracellular. 1,4-beta-D-Glucan glucohydrolase (EC 3.2.1.21), encoded by KPK_0865 or KPK_1599 or KPK_A0120. KEGG R02887, R06077.
- H2O + cellobiose <-> 2 beta-D-glucose in the intracellular. cellobiose glucohydrolase (EC 3.2.1.21), encoded by KPK_0865 or KPK_1599 or KPK_A0120. KEGG R00026.
- H2O + Cellulose <-> cellobiose + Cellulose in the intracellular. 1,4-(1,3;1,4)-beta-D-Glucan 4-glucanohydrolase (EC 3.2.1.4, 3.2.1.91), encoded by KPK_0216 or KPK_0224. KEGG R02886.
- H2O + a pectin <-> methanol + Pectate in the intracellular. Pectin pectylhydrolase (EC 3.1.1.11), encoded by KPK_3782. KEGG R02362, R06250.
- 2 H(+) + Sucrose 6-phosphate + Protein histidine <-> sucrose + Protein N(pi)-phospho-L-histidine in the intracellular. protein-Npi-phospho-L-histidine:sugar phosphotransferase (EC 2.7.1.69), encoded by KPK_4073 or KPK_5352. KEGG R00811.
- 2 H(+) + alpha,alpha-trehalose 6-phosphate(2-) + Protein histidine <-> alpha,alpha-trehalose + Protein N(pi)-phospho-L-histidine in the intracellular. R02780 (EC 2.7.1.69), encoded by KPK_1374 or KPK_5016. KEGG R02780, R06229.
- 2 H(+) + maltose 6'-phosphate(2-) + Protein histidine <-> maltose + Protein N(pi)-phospho-L-histidine in the intracellular. Protein-N(pai)-phosphohistidine:sugar N(pai)-phosphotransferase (EC 2.7.1.69), encoded by KPK_1374 or KPK_2947. KEGG R04111, R06236.
- alpha,alpha-trehalose <-> maltose in the intracellular. Maltose alpha-D-glucosylmutase (EC 5.4.99.16, 5.4.99.6), encoded by KPK_2521. KEGG R01557, R06218.
- H2O + alpha,alpha-trehalose 6-phosphate(2-) <-> alpha,alpha-trehalose + phosphate in the intracellular. Trehalose-6-phosphate phosphohydrolase (EC 3.1.3.12), encoded by KPK_1891 or MetaCyc_GI0B_1892_MONOMER. KEGG R02778, R06228.
- H2O + 1,4-beta-D-Xylan <-> D-xylose + 1,4-beta-D-Xylan in the intracellular. D-xylose xylohydrolase (EC 3.2.1.37), encoded by KPK_0598 or KPK_4924. KEGG R01433, R06203.

Genes: KPK_5259, MetaCyc_GI0B_5260_MONOMER, KPK_3859, MetaCyc_GI0B_3860_MONOMER, KPK_1401, KPK_1651, KPK_2106, MetaCyc_GI0B_1652_MONOMER, MetaCyc_GI0B_2107_MONOMER, KPK_1670, MetaCyc_GI0B_1671_MONOMER, KPK_3782, KPK_1046, KPK_4071, KPK_4349, MetaCyc_GI0B_4350_MONOMER, KPK_0997, KPK_0865, KPK_1599, KPK_A0120, KPK_0015, KPK_2684, KPK_5017, KPK_0598, KPK_4924, KPK_0852, KPK_4074, KPK_3714, KPK_4341, MetaCyc_GI0B_853_MONOMER, MetaCyc_GI0B_4075_MONOMER, KPK_0216, KPK_0224, KPK_4073, KPK_5352, KPK_0212, KPK_0222, KPK_3080, KPK_1672, KPK_1892, MetaCyc_GI0B_1893_MONOMER, KPK_0318, MetaCyc_GI0B_318_MONOMER, KPK_0316, KPK_1891, MetaCyc_GI0B_1892_MONOMER, KPK_0238, KPK_1993, KPK_0170, KPK_1862, KPK_2521, KPK_0329, KPK_0320, KPK_0328, KPK_3565, KPK_0319, KPK_A0108, KPK_1374, KPK_5016, KPK_2947, KPK_0317, KPK_3533, MetaCyc_GI0B_2521_MONOMER